Starch and sucrose metabolism in an organism or community that the file does not name
Subsystem of Lactobacillus_SEED_model (itsamit/BovineGut), a genome-scale metabolic model of an organism or community that the file does not name. It holds 9 reactions and 7 genes.
The model file names no subsystems; reactions are grouped by the subsystem or pathway that their identifiers have in BiGG, VMH, KEGG or MetaCyc, so a group may be only a fragment of its pathway.

reaction | equation | compartment | EC | gene rule | PMID
ATP alpha D glucose 1 phosphate adenylyltransferase | ATP + Glucose-1-phosphate <=> PPi + ADPglucose | cytosol_0 | 2.7.7.27 | (fig|6666666.1104740.peg.981) and (fig|6666666.1104740.peg.982) | -
alpha,alpha-Trehalose:orthophosphate beta-D-glucosyltransferase | Phosphate + TRHL <=> D-Glucose + beta-D-Glucose 1-phosphate | cytosol_0 | 2.4.1.64 | unknown gene and (fig|6666666.1104740.peg.332) | -
Maltose phosphate 1 beta D glucosyltransferase | Phosphate + Maltose <=> D-Glucose + beta-D-Glucose 1-phosphate | cytosol_0 | 2.4.1.8 | unknown gene and (fig|6666666.1104740.peg.332) | -
Maltodextrin glucosidase (maltotriose) | H2O + Amylotriose <=> D-Glucose + Maltose | cytosol_0 | 2.4.1.8, 3.2.1.20 | fig|6666666.1104740.peg.168 | -
maltose glucohydrolase | H2O + Maltose => 2 D-Glucose | cytosol_0 | 3.2.1.20 | fig|6666666.1104740.peg.168 | -
beta-D-Glucose 1-phosphate 1,6-phosphomutase | beta-D-Glucose 1-phosphate <=> beta-D-Glucose 6-phosphate | cytosol_0 | 5.4.2.6 | fig|6666666.1104740.peg.331 or fig|6666666.1104740.peg.331 | -
cellobiose glucohydrolase | H2O + CELB => 2 beta-D-Glucose | cytosol_0 | 3.2.1.21 | fig|6666666.1104740.peg.377 | -
3 phospho D glyceroyl phosphate alpha D glucose 1 phosphate 6 phosphotransferase | H+ + Glucose-1-phosphate + 1,3-Bisphospho-D-glycerate <=> 3-Phosphoglycerate + alpha-D-glucose-1,6-biphosphate | cytosol_0 | 2.7.1.106 | fig|6666666.1104740.peg.810 | -
cellobiose glucohydrolase | H2O + CELB => 2 D-Glucose | cytosol_0 | 3.2.1.21, 3.2.1.74 | fig|6666666.1104740.peg.377 | -

Genes: fig|6666666.1104740.peg.168, fig|6666666.1104740.peg.981, fig|6666666.1104740.peg.982, fig|6666666.1104740.peg.332, fig|6666666.1104740.peg.377, fig|6666666.1104740.peg.810, fig|6666666.1104740.peg.331